Biosynthesis of secondary metabolites - Clostridium cochlearium (part 1 of 2)
KEGG pathway ccoh01110
Organism: Clostridium cochlearium (Prokaryotes > Bacteria > Clostridia > Clostridium)
The steps and any description are KEGG's general ones. This genome's genes are matched to them by orthology.
Class: Pathway map

Threonine biosynthesis, aspartate => homoserine => threonine (module M00018, complete in this genome):
1. L-Aspartate <=> 4-Phospho-L-aspartate. ATP + L-Aspartate <=> ADP + 4-Phospho-L-aspartate (R00480, EC 2.7.2.4). Catalysed by aspartate kinase: lysC_1 (SAMEA4530647_1103), lysC_2 (SAMEA4530647_2026).
2. 4-Phospho-L-aspartate <=> L-Aspartate 4-semialdehyde. L-Aspartate 4-semialdehyde + Orthophosphate + NADP+ <=> 4-Phospho-L-aspartate + NADPH + H+ (R02291, EC 1.2.1.11). Catalysed by aspartate-semialdehyde dehydrogenase: asd (SAMEA4530647_1966).
3. L-Aspartate 4-semialdehyde <=> L-Homoserine. L-Homoserine + NAD+ <=> L-Aspartate 4-semialdehyde + NADH + H+ (R01773, EC 1.1.1.3). Catalysed by homoserine dehydrogenase: hom_1 (SAMEA4530647_0742), hom_2 (SAMEA4530647_2025). Alternatively: L-Homoserine + NADP+ <=> L-Aspartate 4-semialdehyde + NADPH + H+ (R01775, EC 1.1.1.3). Catalysed by homoserine dehydrogenase: hom_1, hom_2.
4. L-Homoserine <=> O-Phospho-L-homoserine. ATP + L-Homoserine <=> ADP + O-Phospho-L-homoserine (R01771, EC 2.7.1.39). Catalysed by homoserine kinase: thrB (SAMEA4530647_2027).
5. O-Phospho-L-homoserine <=> L-Threonine. O-Phospho-L-homoserine + H2O <=> L-Threonine + Orthophosphate (R01466, EC 4.2.3.1). Catalysed by threonine synthase: thrC_1 (SAMEA4530647_0467), thrC_3 (SAMEA4530647_2028).

Cysteine biosynthesis, serine => cysteine (module M00021, complete in this genome):
1. L-Serine <=> O-Acetyl-L-serine. L-Serine + Acetyl-CoA <=> O-Acetyl-L-serine + CoA (R00586, EC 2.3.1.30). Catalysed by serine O-acetyltransferase: cysE (SAMEA4530647_0219).
2. O-Acetyl-L-serine + Hydrogen sulfide <=> L-Cysteine. O-Acetyl-L-serine + Hydrogen sulfide <=> L-Cysteine + Acetate (R00897, EC 2.5.1.47). Catalysed by cysteine synthase: cysK1 (SAMEA4530647_1167).

Riboflavin biosynthesis, plants and bacteria, GTP => riboflavin/FMN/FAD (module M00125, partly present):
1. GTP <=> 2,5-Diamino-6-(5-phospho-D-ribosylamino)pyrimidin-4(3H)-one. GTP + 4 H2O <=> Formate + 2,5-Diamino-6-(5-phospho-D-ribosylamino)pyrimidin-4(3H)-one + 2 Orthophosphate (R00425, EC 3.5.4.25). Catalysed by 3,4-dihydroxy 2-butanone 4-phosphate synthase / GTP cyclohydrolase II: ribA (SAMEA4530647_0564).
2. 2,5-Diamino-6-(5-phospho-D-ribosylamino)pyrimidin-4(3H)-one <=> 5-Amino-6-(5'-phosphoribosylamino)uracil. 2,5-Diamino-6-(5-phospho-D-ribosylamino)pyrimidin-4(3H)-one + H2O <=> 5-Amino-6-(5'-phosphoribosylamino)uracil + Ammonia (R03459, EC 3.5.4.26). Catalysed by diaminohydroxyphosphoribosylaminopyrimidine deaminase / 5-amino-6-(5-phosphoribosylamino)uracil reductase: ribD (SAMEA4530647_0562).
3. 5-Amino-6-(5'-phosphoribosylamino)uracil <=> 5-Amino-6-(5'-phospho-D-ribitylamino)uracil. 5-Amino-6-(5'-phospho-D-ribitylamino)uracil + NADP+ <=> 5-Amino-6-(5'-phosphoribosylamino)uracil + NADPH + H+ (R03458, EC 1.1.1.193). Catalysed by diaminohydroxyphosphoribosylaminopyrimidine deaminase / 5-amino-6-(5-phosphoribosylamino)uracil reductase: ribD.
4. 5-Amino-6-(5'-phospho-D-ribitylamino)uracil <=> 5-Amino-6-(1-D-ribitylamino)uracil. 5-Amino-6-(5'-phospho-D-ribitylamino)uracil + H2O <=> 5-Amino-6-(1-D-ribitylamino)uracil + Orthophosphate (R07280, EC 3.1.3.104). Catalysed by 5-amino-6-(5-phospho-D-ribitylamino)uracil phosphatase: yidA_2 (SAMEA4530647_0682).
5. New starting compound: D-Ribulose 5-phosphate <=> L-3,4-Dihydroxybutan-2-one 4-phosphate. D-Ribulose 5-phosphate <=> L-3,4-Dihydroxybutan-2-one 4-phosphate + Formate (R07281, EC 4.1.99.12). Catalysed by 3,4-dihydroxy 2-butanone 4-phosphate synthase / GTP cyclohydrolase II: ribA.
6. 5-Amino-6-(1-D-ribitylamino)uracil + L-3,4-Dihydroxybutan-2-one 4-phosphate <=> 6,7-Dimethyl-8-(D-ribityl)lumazine. 5-Amino-6-(1-D-ribitylamino)uracil + L-3,4-Dihydroxybutan-2-one 4-phosphate <=> 6,7-Dimethyl-8-(D-ribityl)lumazine + 2 H2O + Orthophosphate (R04457, EC 2.5.1.78). Catalysed by 6,7-dimethyl-8-ribityllumazine synthase: ribH (SAMEA4530647_0565).
7. 6,7-Dimethyl-8-(D-ribityl)lumazine <=> Riboflavin. 2 6,7-Dimethyl-8-(D-ribityl)lumazine <=> Riboflavin + 5-Amino-6-(1-D-ribitylamino)uracil (R00066, EC 2.5.1.9). Catalysed by riboflavin synthase: ribE (SAMEA4530647_0563).
8. Riboflavin <=> FMN. ATP + Riboflavin <=> ADP + FMN (R00549, EC 2.7.1.26). Catalysed by riboflavin kinase / FMN adenylyltransferase: ribC (SAMEA4530647_1098).
9. FMN <=> FAD. ATP + FMN <=> Diphosphate + FAD (R00161, EC 2.7.7.2). Catalysed by riboflavin kinase / FMN adenylyltransferase: ribC.

C5 isoprenoid biosynthesis, non-mevalonate pathway (module M00096, partly present):
1. D-Glyceraldehyde 3-phosphate + Pyruvate <=> 1-Deoxy-D-xylulose 5-phosphate. Pyruvate + D-Glyceraldehyde 3-phosphate <=> 1-Deoxy-D-xylulose 5-phosphate + CO2 (R05636, EC 2.2.1.7). Catalysed by 1-deoxy-D-xylulose-5-phosphate synthase: dxs (SAMEA4530647_1345).
2. 1-Deoxy-D-xylulose 5-phosphate <=> 2-C-Methyl-D-erythritol 4-phosphate. 2-C-Methyl-D-erythritol 4-phosphate + NADP+ <=> 1-Deoxy-D-xylulose 5-phosphate + NADPH + H+ (R05688, EC 1.1.1.267). Catalysed by 1-deoxy-D-xylulose-5-phosphate reductoisomerase: dxr (SAMEA4530647_1085).
3. 2-C-Methyl-D-erythritol 4-phosphate <=> 4-(Cytidine 5'-diphospho)-2-C-methyl-D-erythritol. Reaction R05633. No gene is listed for this step.
4. 4-(Cytidine 5'-diphospho)-2-C-methyl-D-erythritol <=> 2-Phospho-4-(cytidine 5'-diphospho)-2-C-methyl-D-erythritol. 4-(Cytidine 5'-diphospho)-2-C-methyl-D-erythritol + ATP <=> 2-Phospho-4-(cytidine 5'-diphospho)-2-C-methyl-D-erythritol + ADP (R05634, EC 2.7.1.148). Catalysed by 4-diphosphocytidyl-2-C-methyl-D-erythritol kinase: ipk (SAMEA4530647_0141).
5. 2-Phospho-4-(cytidine 5'-diphospho)-2-C-methyl-D-erythritol <=> 2-C-Methyl-D-erythritol 2,4-cyclodiphosphate. 2-Phospho-4-(cytidine 5'-diphospho)-2-C-methyl-D-erythritol <=> 2-C-Methyl-D-erythritol 2,4-cyclodiphosphate + CMP (R05637, EC 4.6.1.12). Catalysed by 2-C-methyl-D-erythritol 2,4-cyclodiphosphate synthase: ispF (SAMEA4530647_0090).
6. 2-C-Methyl-D-erythritol 2,4-cyclodiphosphate <=> 1-Hydroxy-2-methyl-2-butenyl 4-diphosphate. 2-C-Methyl-D-erythritol 2,4-cyclodiphosphate + 2 Reduced ferredoxin <=> 1-Hydroxy-2-methyl-2-butenyl 4-diphosphate + H2O + 2 Oxidized ferredoxin (R08689, EC 1.17.7.1). Catalysed by (E)-4-hydroxy-3-methylbut-2-enyl-diphosphate synthase: ispG (SAMEA4530647_1087). Alternatively: 1-Hydroxy-2-methyl-2-butenyl 4-diphosphate + H2O + Oxidized flavodoxin <=> 2-C-Methyl-D-erythritol 2,4-cyclodiphosphate + Reduced flavodoxin (R10859, EC 1.17.7.3). Catalysed by (E)-4-hydroxy-3-methylbut-2-enyl-diphosphate synthase: ispG.
7. 1-Hydroxy-2-methyl-2-butenyl 4-diphosphate <=> Isopentenyl diphosphate. 1-Hydroxy-2-methyl-2-butenyl 4-diphosphate + 2 Reduced ferredoxin + 2 H+ <=> Isopentenyl diphosphate + 2 Oxidized ferredoxin + H2O (R05884, EC 1.17.7.4). Catalysed by 4-hydroxy-3-methylbut-2-en-1-yl diphosphate reductase: lytB (SAMEA4530647_1133).
8. Isopentenyl diphosphate <=> Dimethylallyl diphosphate. Reaction R01123. No gene is listed for this step.

Lysine biosynthesis, DAP aminotransferase pathway, aspartate => lysine (module M00527, partly present):
1. L-Aspartate <=> 4-Phospho-L-aspartate. Reaction R00480 (lysC_1, lysC_2), as in step 1 of module M00018.
2. 4-Phospho-L-aspartate <=> L-Aspartate 4-semialdehyde. Reaction R02291 (asd), as in step 2 of module M00018.
3. L-Aspartate 4-semialdehyde <=> (2S,4S)-4-Hydroxy-2,3,4,5-tetrahydrodipicolinate. L-Aspartate 4-semialdehyde + Pyruvate <=> (2S,4S)-4-Hydroxy-2,3,4,5-tetrahydrodipicolinate + H2O (R10147, EC 4.3.3.7). Catalysed by 4-hydroxy-tetrahydrodipicolinate synthase: dapA (SAMEA4530647_1967).
4. (2S,4S)-4-Hydroxy-2,3,4,5-tetrahydrodipicolinate <=> 2,3,4,5-Tetrahydrodipicolinate. 2,3,4,5-Tetrahydrodipicolinate + NAD+ + H2O <=> (2S,4S)-4-Hydroxy-2,3,4,5-tetrahydrodipicolinate + NADH + H+ (R04198, EC 1.17.1.8). Catalysed by 4-hydroxy-tetrahydrodipicolinate reductase: dapB (SAMEA4530647_1968). Alternatively: 2,3,4,5-Tetrahydrodipicolinate + NADP+ + H2O <=> (2S,4S)-4-Hydroxy-2,3,4,5-tetrahydrodipicolinate + NADPH + H+ (R04199, EC 1.17.1.8). Catalysed by 4-hydroxy-tetrahydrodipicolinate reductase: dapB.
5. 2,3,4,5-Tetrahydrodipicolinate <=> LL-2,6-Diaminoheptanedioate. Reaction R07613. No gene is listed for this step.
6. LL-2,6-Diaminoheptanedioate <=> meso-2,6-Diaminoheptanedioate. Reaction R02735. No gene is listed for this step.
7. meso-2,6-Diaminoheptanedioate <=> L-Lysine. meso-2,6-Diaminoheptanedioate <=> L-Lysine + CO2 (R00451, EC 4.1.1.20). Catalysed by diaminopimelate decarboxylase: lysA (SAMEA4530647_2161).

Shikimate pathway, phosphoenolpyruvate + erythrose-4P => chorismate (module M00022, partly present):
1. Phosphoenolpyruvate + D-Erythrose 4-phosphate <=> 2-Dehydro-3-deoxy-D-arabino-heptonate 7-phosphate. Phosphoenolpyruvate + D-Erythrose 4-phosphate + H2O <=> 2-Dehydro-3-deoxy-D-arabino-heptonate 7-phosphate + Orthophosphate (R01826, EC 2.5.1.54). Catalysed by 3-deoxy-7-phosphoheptulonate synthase: aroA_2 (SAMEA4530647_1387).
2. 2-Dehydro-3-deoxy-D-arabino-heptonate 7-phosphate <=> 3-Dehydroquinate. 2-Dehydro-3-deoxy-D-arabino-heptonate 7-phosphate <=> 3-Dehydroquinate + Orthophosphate (R03083, EC 4.2.3.4). Catalysed by 3-dehydroquinate synthase: aroB (SAMEA4530647_1389).
3. 3-Dehydroquinate <=> 3-Dehydroshikimate. 3-Dehydroquinate <=> 3-Dehydroshikimate + H2O (R03084, EC 4.2.1.10). Catalysed by 3-dehydroquinate dehydratase II: aroQ (SAMEA4530647_1365).
4. 3-Dehydroshikimate <=> Shikimate. Reaction R02413. No gene is listed for this step.
5. Shikimate <=> Shikimate 3-phosphate. ATP + Shikimate <=> ADP + Shikimate 3-phosphate (R02412, EC 2.7.1.71). Catalysed by shikimate kinase: aroK (SAMEA4530647_1366).
6. Shikimate 3-phosphate <=> 5-O-(1-Carboxyvinyl)-3-phosphoshikimate. Phosphoenolpyruvate + Shikimate 3-phosphate <=> Orthophosphate + 5-O-(1-Carboxyvinyl)-3-phosphoshikimate (R03460, EC 2.5.1.19). Catalysed by 3-phosphoshikimate 1-carboxyvinyltransferase: aroA_1 (SAMEA4530647_1244).
7. 5-O-(1-Carboxyvinyl)-3-phosphoshikimate <=> Chorismate. 5-O-(1-Carboxyvinyl)-3-phosphoshikimate <=> Chorismate + Orthophosphate (R01714, EC 4.2.3.5). Catalysed by chorismate synthase: aroC (SAMEA4530647_1867).

Heme biosynthesis, plants and bacteria, glutamate => heme (module M00121, partly present):
1. L-Glutamate <=> L-Glutamyl-tRNA(Glu). tRNA(Glu) + L-Glutamate + ATP <=> L-Glutamyl-tRNA(Glu) + Diphosphate + AMP (R05578, EC 6.1.1.17). Catalysed by glutamyl-tRNA synthetase: gltX (SAMEA4530647_0783).
2. L-Glutamyl-tRNA(Glu) <=> (S)-4-Amino-5-oxopentanoate. L-Glutamyl-tRNA(Glu) + NADPH + H+ <=> (S)-4-Amino-5-oxopentanoate + tRNA(Glu) + NADP+ (R04109, EC 1.2.1.70). Catalysed by glutamyl-tRNA reductase: hemA (SAMEA4530647_0610).
3. (S)-4-Amino-5-oxopentanoate <=> 5-Aminolevulinate. 5-Aminolevulinate <=> (S)-4-Amino-5-oxopentanoate (R02272, EC 5.4.3.8). Catalysed by glutamate-1-semialdehyde 2,1-aminomutase: hemL (SAMEA4530647_0614).
4. 5-Aminolevulinate <=> Porphobilinogen. 2 5-Aminolevulinate <=> Porphobilinogen + 2 H2O (R00036, EC 4.2.1.24). Catalysed by porphobilinogen synthase: hemB (SAMEA4530647_0613).
5. Porphobilinogen <=> Hydroxymethylbilane. 4 Porphobilinogen + H2O <=> Hydroxymethylbilane + 4 Ammonia (R00084, EC 2.5.1.61). Catalysed by hydroxymethylbilane synthase: hemC (SAMEA4530647_0611).
6. Hydroxymethylbilane <=> Uroporphyrinogen III. Hydroxymethylbilane <=> Uroporphyrinogen III + H2O (R03165, EC 4.2.1.75). Catalysed by uroporphyrinogen III methyltransferase / synthase: cysG (SAMEA4530647_0612).
7. Uroporphyrinogen III <=> Coproporphyrinogen III. Reaction R03197. No gene is listed for this step.
8. Coproporphyrinogen III <=> Protoporphyrinogen IX. Reaction R03220 or R06895. No gene is listed for this step.
9. Protoporphyrinogen IX => Protoporphyrin. Reaction R03222 or R09489 or R12605. No gene is listed for this step.
10. Protoporphyrin <=> Heme. Reaction R00310. No gene is listed for this step.

C10-C20 isoprenoid biosynthesis, bacteria (module M00364, partly present):
1. Dimethylallyl diphosphate + Isopentenyl diphosphate <=> Geranyl diphosphate. Dimethylallyl diphosphate + Isopentenyl diphosphate <=> Diphosphate + Geranyl diphosphate (R01658, EC 2.5.1.1). Catalysed by geranylgeranyl diphosphate synthase, type II: SAMEA4530647_1348.
2. Geranyl diphosphate + Isopentenyl diphosphate <=> trans,trans-Farnesyl diphosphate. Geranyl diphosphate + Isopentenyl diphosphate <=> Diphosphate + trans,trans-Farnesyl diphosphate (R02003, EC 2.5.1.10). Catalysed by geranylgeranyl diphosphate synthase, type II: SAMEA4530647_1348.
3. trans,trans-Farnesyl diphosphate + Isopentenyl diphosphate <=> Geranylgeranyl diphosphate. trans,trans-Farnesyl diphosphate + Isopentenyl diphosphate <=> Diphosphate + Geranylgeranyl diphosphate (R02061, EC 2.5.1.29). Catalysed by geranylgeranyl diphosphate synthase, type II: SAMEA4530647_1348.

Ornithine-ammonia cycle (module M00978, partly present):
1. Ammonia <=> L-Glutamine. ATP + L-Glutamate + Ammonia <=> ADP + Orthophosphate + L-Glutamine (R00253, EC 6.3.1.2). Catalysed by glutamine synthetase: glnA (SAMEA4530647_2400).
2. L-Glutamine <=> Carbamoyl phosphate. Reaction R00575. No gene is listed for this step.
3. Carbamoyl phosphate <=> L-Citrulline. Reaction R01398. No gene is listed for this step.
4. L-Citrulline <=> N-(L-Arginino)succinate. ATP + L-Citrulline + L-Aspartate <=> AMP + Diphosphate + N-(L-Arginino)succinate (R01954, EC 6.3.4.5). Catalysed by argininosuccinate synthase: argG (SAMEA4530647_0457).
5. N-(L-Arginino)succinate <=> L-Arginine. N-(L-Arginino)succinate <=> Fumarate + L-Arginine (R01086, EC 4.3.2.1). Catalysed by argininosuccinate lyase: argH (SAMEA4530647_0458).
6. L-Arginine <=> CO2 + Ammonia. Reaction R13308. No gene is listed for this step.

Further reactions:
  Acetyl-CoA <=> Acetoacetyl-CoA. 2 Acetyl-CoA <=> CoA + Acetoacetyl-CoA (R00238, EC 2.3.1.9). Catalysed by acetyl-CoA C-acetyltransferase: thlA (SAMEA4530647_0169).
  3-Methyl-2-oxobutanoic acid <=> L-Valine. L-Valine + 2-Oxoglutarate <=> 3-Methyl-2-oxobutanoic acid + L-Glutamate (R01214, EC 2.6.1.42). Catalysed by branched-chain amino acid aminotransferase: ilvE (SAMEA4530647_1523).
  (S)-3-Methyl-2-oxopentanoic acid <=> L-Isoleucine. L-Isoleucine + 2-Oxoglutarate <=> (S)-3-Methyl-2-oxopentanoic acid + L-Glutamate (R02199, EC 2.6.1.42). Catalysed by branched-chain amino acid aminotransferase: ilvE.
  L-Histidinol phosphate <=> L-Histidinol. L-Histidinol phosphate + H2O <=> L-Histidinol + Orthophosphate (R03013, EC 3.1.3.15). Catalysed by histidinol-phosphatase (PHP family): SAMEA4530647_0869.
  Glycine <=> Ammonia. Glycine + Tetrahydrofolate + NAD+ <=> 5,10-Methylenetetrahydrofolate + Ammonia + CO2 + NADH + H+ (R01221, EC 1.4.1.27). Catalysed by dihydrolipoyl dehydrogenase: pdhD (SAMEA4530647_1810).
  D-Fructose 6-phosphate <=> D-Mannose 6-phosphate. D-Mannose 6-phosphate <=> D-Fructose 6-phosphate (R00772, EC 5.3.1.8). Catalysed by mannose-6-phosphate isomerase: gmuF (SAMEA4530647_0206).
  D-Mannose 6-phosphate <=> D-Mannose 1-phosphate (R01818, EC 5.4.2.8). Catalysed by phosphomannomutase / phosphoglucomutase: algC (SAMEA4530647_0303).
  D-Mannose 1-phosphate <=> GDP-mannose. GTP + D-Mannose 1-phosphate <=> Diphosphate + GDP-mannose (R00885, EC 2.7.7.13). Catalysed by mannose-1-phosphate guanylyltransferase: rfbM (SAMEA4530647_0125).
  Uroporphyrinogen III <=> Precorrin 2. 2 S-Adenosyl-L-methionine + Uroporphyrinogen III <=> 2 S-Adenosyl-L-homocysteine + Precorrin 2 (R03194, EC 2.1.1.107). Catalysed by uroporphyrinogen III methyltransferase / synthase: cysG.
  Anthraniloyl-CoA <=> 2-Methylquinolin-4-ol. Anthraniloyl-CoA + 2 Malonyl-CoA <=> 2-Methylquinolin-4-ol + 3 CO2 + 3 CoA (R12049, EC 2.3.1.-). Catalysed by acyl carrier protein: acpP_1 (SAMEA4530647_1057), acpP_2 (SAMEA4530647_2438).
  L-Methionine <=> S-Adenosyl-L-methionine. Orthophosphate + Diphosphate + S-Adenosyl-L-methionine <=> ATP + L-Methionine + H2O (R00177, EC 2.5.1.6). Catalysed by S-adenosylmethionine synthetase: metK (SAMEA4530647_0183).
  Chorismate <=> Prephenate (R01715, EC 5.4.99.5). Catalysed by chorismate mutase: aroH (SAMEA4530647_1135); chorismate mutase: pheB (SAMEA4530647_2462).
  Phenylpyruvate <=> L-Phenylalanine. L-Phenylalanine + 2-Oxoglutarate <=> Phenylpyruvate + L-Glutamate (R00694, EC 2.6.1.1). Catalysed by aspartate aminotransferase: SAMEA4530647_1114, SAMEA4530647_1129.
  trans,trans-Farnesyl diphosphate <=> di-trans,poly-cis-Undecaprenyl diphosphate. trans,trans-Farnesyl diphosphate + 8 Isopentenyl diphosphate <=> di-trans,poly-cis-Undecaprenyl diphosphate + 8 Diphosphate (R06447, EC 2.5.1.31). Catalysed by undecaprenyl diphosphate synthase: uppS_1 (SAMEA4530647_1082), uppS_2 (SAMEA4530647_1183).
  Acyl-carrier protein + Malonyl-CoA <=> Malonyl-[acyl-carrier protein]. Malonyl-CoA + Acyl-carrier protein <=> CoA + Malonyl-[acyl-carrier protein] (R01626, EC 2.3.1.39). Catalysed by [acyl-carrier-protein] S-malonyltransferase: fabD (SAMEA4530647_2436).
  Acetyl-CoA <=> Malonyl-CoA. ATP + Acetyl-CoA + HCO3- <=> ADP + Orthophosphate + Malonyl-CoA (R00742, EC 6.4.1.2). Catalysed by acetyl-CoA carboxylase, biotin carboxylase subunit: accC (SAMEA4530647_2431); acetyl-CoA carboxylase biotin carboxyl carrier protein: accB (SAMEA4530647_2433).
  Malonyl-CoA <=> Dodecanoyl-[acyl-carrier protein]. Malonyl-CoA + Acetyl-CoA <=> Dodecanoyl-[acyl-carrier protein] (R11671). Catalysed by 3-oxoacyl-[acyl-carrier protein] reductase: fabG_1 (SAMEA4530647_0656), fabG_2 (SAMEA4530647_2435); [acyl-carrier-protein] S-malonyltransferase: fabD.
  L-Aspartate <=> Oxaloacetate. L-Aspartate + 2-Oxoglutarate <=> Oxaloacetate + L-Glutamate (R00355, EC 2.6.1.1). Catalysed by aspartate aminotransferase: SAMEA4530647_1114, SAMEA4530647_1129.
  Phosphoenolpyruvate + Glycerone <=> Pyruvate + Glycerone phosphate (R01012, EC 2.7.1.121). Catalysed by phosphoenolpyruvate---glycerone phosphotransferase subunit DhaK: dhaK (SAMEA4530647_1546).
  Pyruvate <=> Phosphoenolpyruvate. ATP + Pyruvate <=> ADP + Phosphoenolpyruvate (R00200, EC 2.7.1.40). Catalysed by pyruvate kinase: pyk (SAMEA4530647_2189).
  Pyruvate <=> Acetyl-CoA. Pyruvate + CoA + NAD+ <=> Acetyl-CoA + CO2 + NADH + H+ (R00209, EC 1.2.1.104). Catalysed by dihydrolipoyl dehydrogenase: pdhD.
  Pyruvate <=> Acetyl-CoA. 2 Reduced ferredoxin + Acetyl-CoA + CO2 + 2 H+ <=> 2 Oxidized ferredoxin + Pyruvate + CoA (R01196, EC 1.2.7.1). Catalysed by pyruvate ferredoxin oxidoreductase alpha subunit: porA_3 (SAMEA4530647_2227); pyruvate ferredoxin oxidoreductase beta subunit: porB (SAMEA4530647_2226); pyruvate ferredoxin oxidoreductase delta subunit: porD (SAMEA4530647_2228); pyruvate ferredoxin oxidoreductase gamma subunit: porC (SAMEA4530647_2229); pyruvate-ferredoxin/flavodoxin oxidoreductase: porA_1 (SAMEA4530647_0951), porA_2 (SAMEA4530647_1526).
  L-Tyrosine <=> 3-(4-Hydroxyphenyl)pyruvate. L-Tyrosine + 2-Oxoglutarate <=> 3-(4-Hydroxyphenyl)pyruvate + L-Glutamate (R00734, EC 2.6.1.1). Catalysed by aspartate aminotransferase: SAMEA4530647_1114, SAMEA4530647_1129.
  Dimethylallyl diphosphate <=> tRNA containing 6-isopentenyladenosine. Dimethylallyl diphosphate + tRNA adenine <=> Diphosphate + tRNA containing 6-isopentenyladenosine (R01122, EC 2.5.1.75). Catalysed by tRNA dimethylallyltransferase: miaA (SAMEA4530647_1123).
